One subsystem of Helicobacter_pylori_26695_GCF_000307795.1 (wupeng1998/PEAR), a genome-scale metabolic model of Helicobacter pylori 26695: 4 reactions and 9 genes.
The model file names no subsystems; reactions are grouped by the subsystem or pathway that their identifiers have in BiGG, VMH, KEGG or MetaCyc, so a group may be only a fragment of its pathway.

- ATP + Bicarbonate + Pyruvate -> ADP + H+ + Oxaloacetate + Phosphate in the cytosol. Pyruvate carboxylase (EC 6.4.1.1), encoded by WP_015056041.1.
- 2-Oxoglutarate + CoA + Oxidized ferredoxin + H+ -> CO2 + Reduced ferredoxin + Succinyl-CoA in the cytosol. 2-oxoglutarate synthase (rev) (EC 1.2.7.3), encoded by WP_000388051.1 and WP_000885323.1 and WP_001096895.1 and WP_001206856.1.
- Fumarate + Menaquinol 6 -> Menaquinone 6 + Succinate in the cytosol. FRD5 (EC 1.3.99.1), encoded by WP_000706021.1 and WP_001183634.1 and WP_001282439.1.
- L-Malate + Menaquinone 6 -> Menaquinol 6 + Oxaloacetate in the cytosol. MDH4 (EC 1.1.99.16), encoded by WP_000061441.1.

Genes: WP_015056041.1, WP_000388051.1, WP_000885323.1, WP_001096895.1, WP_001206856.1, WP_000706021.1, WP_001183634.1, WP_001282439.1, WP_000061441.1

Subsystem: TCA cycle